EMBL GEMs Pseudoglutamicibacter albus DNF00011: Pyruvate metabolism
Organism: Pseudoglutamicibacter albus DNF00011
8 reactions and 5 genes.
The model file names no subsystems; reactions are grouped by the subsystem or pathway that their identifiers have in BiGG, VMH, KEGG or MetaCyc, so a group may be only a fragment of its pathway.

reaction | equation | compartment | EC | gene rule | PMID
ACKr: Acetate kinase | Acetate + ATP <-> Acetyl phosphate + ADP | cytosol | 2.7.2.15 | WP_035757314.1 | -
PTAr: Phosphotransacetylase | Acetyl-CoA + Phosphate <-> Acetyl phosphate + Coenzyme A | cytosol | 2.3.1.8 | WP_035757316.1 | -
ACS: Acetyl-CoA synthetase | Acetate + ATP + Coenzyme A -> Acetyl-CoA + AMP + Diphosphate | cytosol | 6.2.1.1 | WP_035757826.1 | -
ALR3: Aldose reductase (acetol) | Acetol + H+ + Nicotinamide adenine dinucleotide phosphate - reduced -> (S)-Propane-1,2-diol + Nicotinamide adenine dinucleotide phosphate | cytosol | - | - | -
DMALRED: (S)-Malate:(acceptor) oxidoreductase | Flavin adenine dinucleotide oxidized + L-Malate -> Flavin adenine dinucleotide reduced + Oxaloacetate | cytosol | 1.1.5.4 | WP_052048249.1 | -
LacR: Lactate racemase | L-Lactate <-> D-Lactate | cytosol | 5.1.2.1 | - | -
ALCD2ir: Alcohol dehydrogenase  reverse rxn  acetaldehyde   ethanol | Acetaldehyde + H+ + Nicotinamide adenine dinucleotide - reduced -> Ethanol + Nicotinamide adenine dinucleotide | cytosol | 1.1.1.71 | WP_052048395.1 | -
ALCD2x: Alcohol dehydrogenase (ethanol) | Ethanol + Nicotinamide adenine dinucleotide <-> Acetaldehyde + H+ + Nicotinamide adenine dinucleotide - reduced | cytosol | 1.1.1.71 | WP_052048395.1 | -